One subsystem of SRR9206447.asm1 (Gibbons-Lab/2021_microbiome_course_data), a genome-scale metabolic model of an organism or community that the file does not name: 5 reactions and 4 genes.
The model file names no subsystems; reactions are grouped by the subsystem or pathway that their identifiers have in BiGG, VMH, KEGG or MetaCyc, so a group may be only a fragment of its pathway.

- D-Galactose 6-phosphate <=> D-Tagatose 6-phosphate in the cytosol. Galactose-6-phosphate isomerase, no gene assigned. MetaNetX MNXR99928.
- CTP + D-Tagatose 6-phosphate => CDP + H+ + D-Tagatose 1,6-biphosphate in the cytosol. CT6PT, encoded by k141_123_229.
- D-Tagatose 6-phosphate + UTP => H+ + D-Tagatose 1,6-biphosphate + UDP in the cytosol. UT6PT, encoded by k141_123_229.
- Beta D-Galactose => D-Galactose in the cytosol. Aldose 1-epimerase (galactose) (EC 5.1.3.3), encoded by k141_43_2 or k141_78_171. Rhea 28675, 28676; MetaNetX MNXR99987.
- H2O + Raffinose => D-Galactose + Sucrose in the cytosol. Raffinose galactohydrolase (EC 3.2.1.22), encoded by k141_68_42. KEGG R01103, R06070; MetaNetX MNXR103419.

Genes: k141_123_229, k141_43_2, k141_78_171, k141_68_42

Subsystem: Galactose metabolism